One subsystem of 16bestgem Thalassiosira pseudonana, a genome-scale metabolic model of Thalassiosira pseudonana: 4 reactions and 15 genes.

- butan-1-ol + NADP+ ⇌ H+ + 1-butanal + NADPH in the cytosol. aldo-keto oxidoreductase, encoded by THAPSDRAFT_40021.
- pyruvate + CoA + 2 an oxidized ferredoxin [iron-sulfur] cluster ⇌ acetyl-CoA + CO2 + 2 a reduced ferredoxin [iron-sulfur] cluster + H+ in the cytosol. pyruvate oxidoreductase, encoded by THAPSDRAFT_31316.
- 2 acetyl-CoA ⇌ acetoacetyl-CoA + CoA in the cytosol. 3-ketoacyl-coa thiolase, encoded by (THAPSDRAFT_3627) or (THAPSDRAFT_28651) or (THAPSDRAFT_34809) or (THAPSDRAFT_26365) or (THAPSDRAFT_36742) or (THAPSDRAFT_32037).
- (S)-3-hydroxybutanoyl-CoA + NAD+ ⇌ acetoacetyl-CoA + NADH + H+ in the cytosol. (S)-3-Hydroxybutanoyl-CoA:NAD+ oxidoreductase, encoded by (THAPSDRAFT_2669) or (THAPSDRAFT_268338) or (THAPSDRAFT_11182) or (THAPSDRAFT_974) or (THAPSDRAFT_26365) or (THAPSDRAFT_3627) or (THAPS_263178) or (THAPS_17039) or (THAPSDRAFT_25016).

Genes: THAPSDRAFT_3627, THAPSDRAFT_28651, THAPSDRAFT_34809, THAPSDRAFT_26365, THAPSDRAFT_36742, THAPSDRAFT_32037, THAPSDRAFT_40021, THAPSDRAFT_31316, THAPSDRAFT_2669, THAPSDRAFT_268338, THAPSDRAFT_11182, THAPSDRAFT_974, THAPS_263178, THAPS_17039, THAPSDRAFT_25016

Subsystem: pyruvate fermentation to butanol I